Cardiolipin Biosynthesis CL(15:0/18:0/21:0/22:0) (SMP0662330)

Organism: Rattus norvegicus
Category: Metabolite Pathway / Metabolic
Propagated by homology from SMP0221814

Summary:
Cardiolipin (CL) is an important component of the inner mitochondrial membrane where it constitutes about 20% of the total lipid composition. It is essential for the optimal function of numerous enzymes that are involved in mitochondrial energy metabolism (Wikipedia). Cardiolipin biosynthesis occurs mainly in the mitochondria, but there also exists an alternative synthesis route for CDP-diacylglycerol that takes place in the endoplasmic reticulum. This second route may supplement this pathway. All membrane-localized enzymes are coloured dark green in the image. First, dihydroxyacetone phosphate (or glycerone phosphate) from glycolysis is used by the cytosolic enzyme glycerol-3-phosphate dehydrogenase [NAD(+)] to synthesize sn-glycerol 3-phosphate. Second, the mitochondrial outer membrane enzyme glycerol-3-phosphate acyltransferase esterifies an acyl-group to the sn-1 position of sn-glycerol 3-phosphate to form 1-acyl-sn-glycerol 3-phosphate (lysophosphatidic acid or LPA). Third, the enzyme 1-acyl-sn-glycerol-3-phosphate acyltransferase converts LPA into phosphatidic acid (PA or 1,2-diacyl-sn-glycerol 3-phosphate) by esterifying an acyl-group to the sn-2 position of the glycerol backbone. PA is then transferred to the inner mitochondrial membrane to continue cardiolipin synthesis. Fourth, magnesium-dependent phosphatidate cytidylyltransferase catalyzes the conversion of PA into CDP-diacylglycerol. Fifth, CDP-diacylglycerol--glycerol-3-phosphate 3-phosphatidyltransferase synthesizes phosphatidylglycerophosphate (PGP). Sixth, phosphatidylglycerophosphatase and protein-tyrosine phosphatase dephosphorylates PGP to form phosphatidylglycerol (PG). Last, cardiolipin synthase catalyzes the synthesis of cardiolipin by transferring a phosphatidyl group from a second CDP-diacylglycerol to PG. It requires a divalent metal cation cofactor.

References:
PMID 15057822, PMID 22673903, PMID 15489334, PMID 15632090